Path2Models BMID000000140957: Fluorobenzoate degradation
Organism: Saccharopolyspora erythraea (strain NRRL 23338)
11 reactions and 11 genes.
The model assigns no subsystems; reactions are grouped by the KEGG pathway of their KEGG reaction, so a group may be only a fragment of its pathway. Arrows are two-way because the pipeline did not curate directions.

1. 5-fluoromuconolactone lactonohydrolase (MNXR60664_i), EC 3.1.1.45
   H2O + 5-Fluoromuconolactone <=> 2 H(+) + maleylacetate + fluoride  (intracellular)
   Genes: SACE_RS01055 or SACE_RS21505 or SACE_RS39965 or SACE_RS25820

2. 4-fluoromuconolactone lactonohydrolase (MNXR60665_i), EC 3.1.1.45
   H2O + 4-Fluoromuconolactone <=> 2 H(+) + maleylacetate + fluoride  (intracellular)
   Genes: SACE_RS01055 or SACE_RS21505 or SACE_RS39965 or SACE_RS25820

3. 3-fluorocatechol:oxygen 1,2-oxidoreductase (MNXR17853_i), EC 1.13.11.1
   2 H(+) + 2-fluoromuconate <=> dioxygen + 3-fluorocatechol  (intracellular)
   Genes: catA

4. 3-fluorobenzoate,NADH:oxygen oxidoreductase (1,2-hydroxylating) (MNXR44379_i), EC 1.14.12.10
   H(+) + NADH(2-) + dioxygen + 3-fluorobenzoate <=> NAD(+) + 5-Fluorocyclohexadiene-cis,cis-1,2-diol-1-carboxylate  (intracellular)
   Genes: benC or benB or benA

5. 4-fluorobenzoate,NADH:oxygen oxidoreductase (1,2-hydroxylating) (MNXR44380_i), EC 1.14.12.10
   H(+) + NADH(2-) + dioxygen + 4-fluorobenzoate <=> NAD(+) + 4-Fluorocyclohexadiene-cis,cis-1,2-diol-1-carboxylate  (intracellular)
   Genes: benC or benB or benA

6. 2-fluorobenzoate,NADH:oxygen oxidoreductase (1,2-hydroxylating) (MNXR44376_i), EC 1.14.12.10
   H(+) + NADH(2-) + dioxygen + 2-fluorobenzoate <=> NAD(+) + 2-Fluorocyclohexadiene-cis,cis-1,2-diol-1-carboxylate  (intracellular)
   Genes: benC or benB or benA

7. 2-fluorobenzoate,NADH:oxygen oxidoreductase (1,2-hydroxylating) (MNXR44377_i), EC 1.14.12.10
   H(+) + NADH(2-) + dioxygen + 2-fluorobenzoate <=> NAD(+) + 6-Fluorocyclohexadiene-cis,cis-1,2-diol-1-carboxylate  (intracellular)
   Genes: benC or benB or benA

8. 3-fluorobenzoate,NADH:oxygen oxidoreductase (1,2-hydroxylating) (MNXR44378_i), EC 1.14.12.10
   H(+) + NADH(2-) + dioxygen + 3-fluorobenzoate <=> NAD(+) + 3-Fluorocyclohexadiene-cis,cis-1,2-diol-1-carboxylate  (intracellular)
   Genes: benC or benB or benA

9. 4-fluorocatechol:oxygen 1,2-oxidoreductase (MNXR44384_i), EC 1.13.11.1
   2 H(+) + 3-Fluoro-cis,cis-muconate <=> dioxygen + 4-Fluorocatechol  (intracellular)
   Genes: catA

10. D-Mannitol:NAD+ 2-oxidoreductase (MNXR60514_i), EC 1.14.13.50
   H2O + hydrogen cyanide + 2 NADP(+) + 2,6-Dibromohydroquinone <=> 2 H(+) + H(+) + 3,5-dibromo-4-oxidobenzonitrile(1-) + dioxygen + 2 NADPH  (intracellular)
   Genes: SACE_RS14835 or SACE_RS19810

11. 4-fluoromuconolactone lyase (decyclizing) (MNXR44385_i), EC 5.5.1.1
   H(+) + 3-Fluoro-cis,cis-muconate <=> 4-Fluoromuconolactone  (intracellular)
   Genes: SACE_RS21390

Genes: SACE_RS01055, SACE_RS21505, SACE_RS39965, SACE_RS25820, catA, benC, benB, benA, SACE_RS21390, SACE_RS14835, SACE_RS19810